One subsystem of iCHO_K1_used (KontoravdiLab/Bilevel-strain-design), a genome-scale metabolic model of an organism or community that the file does not name: 60 reactions and 12 genes.

- H2O + keratan sulfate I -> L-fucose + keratan sulfate I, degradation product 1 in the lysosome. alpha-fucosidase, lysosomal, encoded by 100752441.
- H2O + keratan sulfate I, degradation product 1 -> protein-linked asparagine residue (N-glycosylation site) + keratan sulfate I, degradation product 2 in the lysosome. glycosylasparaginase, lysosomal, encoded by 100754017.
- H2O + keratan sulfate I, degradation product 2 -> N-acetyl-D-glucosamine + keratan sulfate I, degradation product 3 in the lysosome. endo-beta-N-acetylglucosaminidase, lysosomal, no gene assigned.
- H2O + keratan sulfate I, degradation product 3 -> N-acetylneuraminate + keratan sulfate I, degradation product 4 in the lysosome. sialidase, lysosomal, encoded by 100753973 and 100767446 and 100689373 and 100772055.
- H2O + keratan sulfate I, degradation product 4 -> H+ + sulfate + keratan sulfate I, degradation product 5 in the lysosome. galactose-6-sulfate sulfatase, lysosomal, encoded by 100753973 and 100767446 and 100689373 and 100772055.
- 2 H2O + keratan sulfate I, degradation product 5 -> 2 D-Galactose + keratan sulfate I, degradation product 6 in the lysosome. beta-galactosidase, lysosomal, encoded by (100753973 and 100767446 and 100689373 and 100772055) or (100767446 and 100772055).
- H2O + keratan sulfate I, degradation product 6 -> keratan sulfate I, degradation product 7 + H+ + sulfate in the lysosome. N-acetylglucosamine-6-sulfatase, lysosomal, encoded by 100770659.
- 2 H2O + keratan sulfate I, degradation product 7 -> 2 N-acetyl-D-glucosamine + keratan sulfate I, degradation product 8 in the lysosome. beta-N-acetylhexosaminidase, lysosomal, encoded by (100750552 and (100756663 or 100756951 or 100766960)) or (100750552) or (100756663) or (100756951) or (100766960).
- H2O + keratan sulfate I, degradation product 8 -> D-Galactose + keratan sulfate I, degradation product 9 in the lysosome. beta-galactosidase, lysosomal, encoded by (100753973 and 100767446 and 100689373 and 100772055) or (100767446 and 100772055).
- H2O + keratan sulfate I, degradation product 9 -> keratan sulfate I, degradation product 10 + H+ + sulfate in the lysosome. N-acetylglucosamine-6-sulfatase, lysosomal, encoded by 100770659.
- H2O + keratan sulfate I, degradation product 10 -> N-acetyl-D-glucosamine + keratan sulfate I, degradation product 11 in the lysosome. beta-N-acetylhexosaminidase, lysosomal, encoded by (100750552 and (100756663 or 100756951 or 100766960)) or (100750552) or (100756663) or (100756951) or (100766960).
- H2O + keratan sulfate I, degradation product 11 -> D-Galactose + keratan sulfate I, degradation product 12 in the lysosome. beta-galactosidase, lysosomal, encoded by (100753973 and 100767446 and 100689373 and 100772055) or (100767446 and 100772055).
- H2O + keratan sulfate I, degradation product 12 -> keratan sulfate I, degradation product 13 + H+ + sulfate in the lysosome. N-acetylglucosamine-6-sulfatase, lysosomal, encoded by 100770659.
- H2O + keratan sulfate I, degradation product 13 -> N-acetyl-D-glucosamine + keratan sulfate I, degradation product 14 in the lysosome. beta-N-acetylhexosaminidase, lysosomal, encoded by (100750552 and (100756663 or 100756951 or 100766960)) or (100750552) or (100756663) or (100756951) or (100766960).
- H2O + keratan sulfate I, degradation product 14 -> D-Galactose + keratan sulfate I, degradation product 15 in the lysosome. beta-galactosidase, lysosomal, encoded by (100753973 and 100767446 and 100689373 and 100772055) or (100767446 and 100772055).
- H2O + keratan sulfate I, degradation product 15 -> keratan sulfate I, degradation product 16 + H+ + sulfate in the lysosome. N-acetylglucosamine-6-sulfatase, lysosomal, encoded by 100770659.
- H2O + keratan sulfate I, degradation product 16 -> N-acetyl-D-glucosamine + keratan sulfate I, degradation product 17 in the lysosome. beta-N-acetylhexosaminidase, lysosomal, encoded by (100750552 and (100756663 or 100756951 or 100766960)) or (100750552) or (100756663) or (100756951) or (100766960).
- H2O + keratan sulfate I, degradation product 17 -> D-Galactose + keratan sulfate I, degradation product 18 in the lysosome. beta-galactosidase, lysosomal, encoded by (100753973 and 100767446 and 100689373 and 100772055) or (100767446 and 100772055).
- H2O + keratan sulfate I, degradation product 18 -> keratan sulfate I, degradation product 19 + H+ + sulfate in the lysosome. N-acetylglucosamine-6-sulfatase, lysosomal, encoded by 100770659.
- H2O + keratan sulfate I, degradation product 19 -> N-acetyl-D-glucosamine + keratan sulfate I, degradation product 20 in the lysosome. beta-N-acetylhexosaminidase, lysosomal, encoded by (100750552 and (100756663 or 100756951 or 100766960)) or (100750552) or (100756663) or (100756951) or (100766960).
- H2O + keratan sulfate I, degradation product 20 -> D-Galactose + keratan sulfate I, degradation product 21 in the lysosome. beta-galactosidase, lysosomal, encoded by (100753973 and 100767446 and 100689373 and 100772055) or (100767446 and 100772055).
- H2O + keratan sulfate I, degradation product 21 -> keratan sulfate I, degradation product 22 + H+ + sulfate in the lysosome. N-acetylglucosamine-6-sulfatase, lysosomal, encoded by 100770659.
- H2O + keratan sulfate I, degradation product 22 -> N-acetyl-D-glucosamine + keratan sulfate I, degradation product 23 in the lysosome. beta-N-acetylhexosaminidase, lysosomal, encoded by (100750552 and (100756663 or 100756951 or 100766960)) or (100750552) or (100756663) or (100756951) or (100766960).
- H2O + keratan sulfate I, degradation product 23 -> D-Galactose + keratan sulfate I, degradation product 24 in the lysosome. beta-galactosidase, lysosomal, encoded by (100753973 and 100767446 and 100689373 and 100772055) or (100767446 and 100772055).
- H2O + keratan sulfate I, degradation product 24 -> keratan sulfate I, degradation product 25 + H+ + sulfate in the lysosome. N-acetylglucosamine-6-sulfatase, lysosomal, encoded by 100770659.
- H2O + keratan sulfate I, degradation product 25 -> N-acetyl-D-glucosamine + keratan sulfate I, degradation product 26 in the lysosome. beta-N-acetylhexosaminidase, lysosomal, encoded by (100750552 and (100756663 or 100756951 or 100766960)) or (100750552) or (100756663) or (100756951) or (100766960).
- H2O + keratan sulfate I, degradation product 26 -> D-Galactose + keratan sulfate I, degradation product 27 in the lysosome. beta-galactosidase, lysosomal, encoded by (100753973 and 100767446 and 100689373 and 100772055) or (100767446 and 100772055).
- H2O + keratan sulfate I, degradation product 27 -> keratan sulfate I, degradation product 28 + H+ + sulfate in the lysosome. N-acetylglucosamine-6-sulfatase, lysosomal, encoded by 100770659.
- H2O + keratan sulfate I, degradation product 28 -> N-acetyl-D-glucosamine + keratan sulfate I, degradation product 29 in the lysosome. beta-N-acetylhexosaminidase, lysosomal, encoded by (100750552 and (100756663 or 100756951 or 100766960)) or (100750552) or (100756663) or (100756951) or (100766960).
- H2O + keratan sulfate I, degradation product 29 -> D-Galactose + keratan sulfate I, degradation product 30 in the lysosome. beta-galactosidase, lysosomal, encoded by (100753973 and 100767446 and 100689373 and 100772055) or (100767446 and 100772055).
- H2O + keratan sulfate I, degradation product 30 -> keratan sulfate I, degradation product 31 + H+ + sulfate in the lysosome. N-acetylglucosamine-6-sulfatase, lysosomal, encoded by 100770659.
- H2O + keratan sulfate I, degradation product 31 -> N-acetyl-D-glucosamine + keratan sulfate I, degradation product 32 in the lysosome. beta-N-acetylhexosaminidase, lysosomal, encoded by (100750552 and (100756663 or 100756951 or 100766960)) or (100750552) or (100756663) or (100756951) or (100766960).
- H2O + keratan sulfate I, degradation product 32 -> D-Galactose + keratan sulfate I, degradation product 33 in the lysosome. beta-galactosidase, lysosomal, encoded by (100753973 and 100767446 and 100689373 and 100772055) or (100767446 and 100772055).
- H2O + keratan sulfate I, degradation product 33 -> keratan sulfate I, degradation product 34 + H+ + sulfate in the lysosome. N-acetylglucosamine-6-sulfatase, lysosomal, encoded by 100770659.
- H2O + keratan sulfate I, degradation product 34 -> N-acetyl-D-glucosamine + keratan sulfate I, degradation product 35 in the lysosome. beta-N-acetylhexosaminidase, lysosomal, encoded by (100750552 and (100756663 or 100756951 or 100766960)) or (100750552) or (100756663) or (100756951) or (100766960).
- H2O + keratan sulfate I, degradation product 35 -> D-Galactose + keratan sulfate I, degradation product 36 in the lysosome. beta-galactosidase, lysosomal, encoded by (100753973 and 100767446 and 100689373 and 100772055) or (100767446 and 100772055).
- H2O + keratan sulfate I, degradation product 36 -> keratan sulfate I, degradation product 37 + H+ + sulfate in the lysosome. N-acetylglucosamine-6-sulfatase, lysosomal, encoded by 100770659.
- H2O + keratan sulfate I, degradation product 37 -> N-acetyl-D-glucosamine + keratan sulfate I, degradation product 38 in the lysosome. beta-N-acetylhexosaminidase, lysosomal, encoded by (100750552 and (100756663 or 100756951 or 100766960)) or (100750552) or (100756663) or (100756951) or (100766960).
- H2O + keratan sulfate I, degradation product 38 -> D-Galactose + keratan sulfate I, degradation product 39 in the lysosome. beta-galactosidase, lysosomal, encoded by (100753973 and 100767446 and 100689373 and 100772055) or (100767446 and 100772055).
- H2O + keratan sulfate I, degradation product 39 -> N-acetyl-D-glucosamine + keratan sulfate I, degradation product 40 in the lysosome. beta-N-acetylhexosaminidase, lysosomal, encoded by (100750552 and (100756663 or 100756951 or 100766960)) or (100750552) or (100756663) or (100756951) or (100766960).
- H2O + keratan sulfate I, degradation product 40 -> D-Galactose + keratan sulfate I, degradation product 41 in the lysosome. beta-galactosidase, lysosomal, encoded by (100753973 and 100767446 and 100689373 and 100772055) or (100767446 and 100772055).
- H2O + keratan sulfate I, degradation product 41 -> N-acetyl-D-glucosamine + (alpha-D-mannosyl)2-beta-D-mannosyl-N-acetylglucosamine in the lysosome. beta-N-acetylhexosaminidase, lysosomal, encoded by (100750552 and (100756663 or 100756951 or 100766960)) or (100750552) or (100756663) or (100756951) or (100766960).
- H2O + keratan sulfate II (core 2-linked), degradation product 1 <-> H+ + sulfate + keratan sulfate II (core 2-linked), degradation product 2 in the lysosome. galactose-6-sulfate sulfatase, lysosomal, encoded by 100753973 and 100767446 and 100689373 and 100772055.
- 2 H2O + keratan sulfate II (core 2-linked), degradation product 2 -> 2 D-Galactose + keratan sulfate II (core 2-linked), degradation product 3 in the lysosome. beta-galactosidase, lysosomal, encoded by (100753973 and 100767446 and 100689373 and 100772055) or (100767446 and 100772055).
- H2O + keratan sulfate II (core 2-linked), degradation product 3 <-> keratan sulfate II (core 2-linked), degradation product 4 + H+ + sulfate in the lysosome. N-acetylglucosamine-6-sulfatase, lysosomal, encoded by 100770659.
- H2O + keratan sulfate II (core 2-linked), degradation product 4 -> N-acetyl-D-glucosamine + keratan sulfate II (core 2-linked), degradation product 5 in the lysosome. beta-N-acetylhexosaminidase, lysosomal, encoded by (100750552 and (100756663 or 100756951 or 100766960)) or (100750552) or (100756663) or (100756951) or (100766960).
- H2O + keratan sulfate II (core 2-linked), degradation product 5 -> D-Galactose + keratan sulfate II (core 2-linked), degradation product 6 in the lysosome. beta-galactosidase, lysosomal, encoded by (100753973 and 100767446 and 100689373 and 100772055) or (100767446 and 100772055).
- H2O + keratan sulfate II (core 2-linked), degradation product 6 <-> keratan sulfate II (core 2-linked), degradation product 7 + H+ + sulfate in the lysosome. N-acetylglucosamine-6-sulfatase, lysosomal, encoded by 100770659.
- H2O + keratan sulfate II (core 2-linked), degradation product 7 -> N-acetyl-D-glucosamine + keratan sulfate II (core 2-linked), degradation product 8 in the lysosome. beta-N-acetylhexosaminidase, lysosomal, encoded by (100750552 and (100756663 or 100756951 or 100766960)) or (100750552) or (100756663) or (100756951) or (100766960).
- H2O + keratan sulfate II (core 2-linked), degradation product 8 -> D-Galactose + keratan sulfate II (core 2-linked), degradation product 9 in the lysosome. beta-galactosidase, lysosomal, encoded by (100753973 and 100767446 and 100689373 and 100772055) or (100767446 and 100772055).
- H2O + keratan sulfate II (core 2-linked), degradation product 9 -> N-acetyl-D-glucosamine + F1alpha in the lysosome. beta-N-acetylhexosaminidase, lysosomal, encoded by (100750552 and (100756663 or 100756951 or 100766960)) or (100750552) or (100756663) or (100756951) or (100766960).
- H2O + F1alpha -> D-Galactose + Core 6 in the lysosome. beta-galactosidase, lysosomal, encoded by (100753973 and 100767446 and 100689373 and 100772055) or (100767446 and 100772055).
- H2O + Core 6 -> N-acetyl-D-glucosamine + Tn antigen in the lysosome. N-acetylglucosaminidase, lysosomal, no gene assigned.
- H+ + Tn antigen + UDP -> protein-linked serine or threonine residue (O-glycosylation site) + UDP-N-acetyl-D-galactosamine(2-) in the lysosome. N-acetylgalactosaminidase, alpha-, encoded by 100751670.
- H2O + keratan sulfate II (core 4-linked), degradation product 1 <-> H+ + sulfate + keratan sulfate II (core 4-linked), degradation product 2 in the lysosome. galactose-6-sulfate sulfatase, lysosomal, encoded by 100753973 and 100767446 and 100689373 and 100772055.
- 2 H2O + keratan sulfate II (core 4-linked), degradation product 2 -> 2 D-Galactose + keratan sulfate II (core 4-linked), degradation product 3 in the lysosome. beta-galactosidase, lysosomal, encoded by (100753973 and 100767446 and 100689373 and 100772055) or (100767446 and 100772055).
- H2O + keratan sulfate II (core 4-linked), degradation product 3 <-> keratan sulfate II (core 4-linked), degradation product 4 + H+ + sulfate in the lysosome. N-acetylglucosamine-6-sulfatase, lysosomal, encoded by 100770659.
- 2 H2O + keratan sulfate II (core 4-linked), degradation product 4 -> 2 N-acetyl-D-glucosamine + keratan sulfate II (core 2-linked), degradation product 5 in the lysosome. beta-N-acetylhexosaminidase, lysosomal, encoded by (100750552 and (100756663 or 100756951 or 100766960)) or (100750552) or (100756663) or (100756951) or (100766960).
- H2O + keratan sulfate II (core 2-linked) -> N-acetylneuraminate + keratan sulfate II (core 2-linked), degradation product 1 in the lysosome. sialidase, lysosomal, encoded by 100753973 and 100767446 and 100689373 and 100772055.
- H2O + keratan sulfate II (core 4-linked) -> N-acetylneuraminate + keratan sulfate II (core 4-linked), degradation product 1 in the lysosome. sialidase, lysosomal, encoded by 100753973 and 100767446 and 100689373 and 100772055.

Subsystem: KERATAN SULFATE DEGRADATION